HB (cumbof/muODE): L-glutamate biosynthesis I
Organism: an organism or community that the file does not name
5 reactions and 6 genes.

1. L-Glutamine amidohydrolase (rxn00189_c0), EC 3.5.1.38, 3.5.1.2
   H2O + L-Glutamine → L-Glutamate + NH3  (cytosol)
   Genes: DS996842_1_276 or DS996844_1_86

2. L-Glutamate:NADP+ oxidoreductase (deaminating) (rxn00184_c0), EC 1.4.1.3, 1.4.1.4
   H2O + NADP + L-Glutamate ⇌ H+ + NADPH + 2-Oxoglutarate + NH3  (cytosol)
   Genes: (DS996842_1_277 and DS996842_1_278) or DS996837_1_83

3. L-Asparagine amidohydrolase (rxn00342_c0), EC 3.5.1.38, 3.5.1.2
   H2O + L-Asparagine → NH3 + L-Aspartate  (cytosol)
   Genes: DS996842_1_276 or DS996844_1_86

4. L-Aspartate ammonia-lyase (rxn00347_c0), EC 4.3.1.1
   L-Aspartate → NH3 + Fumarate  (cytosol)
   Genes: DS996839_1_83 or DS996842_1_276 or DS996844_1_86

5. D-Glutamine amidohydrolase (rxn01153_c0), EC 3.5.1.38, 3.5.1.2
   H2O + D-Glutamine → NH3 + D-Glutamate  (cytosol)
   Genes: DS996842_1_276 or DS996844_1_86